Cardiolipin Biosynthesis CL(i-12:0/i-12:0/18:0/a-25:0) (SMP0375939)

Organism: Homo sapiens
Category: Metabolite Pathway / Metabolic

Summary:
Cardiolipin (CL) is an important component of the inner mitochondrial membrane where it constitutes about 20% of the total lipid composition. It is essential for the optimal function of numerous enzymes that are involved in mitochondrial energy metabolism (Wikipedia). Cardiolipin biosynthesis occurs mainly in the mitochondria, but there also exists an alternative synthesis route for CDP-diacylglycerol that takes place in the endoplasmic reticulum. This second route may supplement this pathway. All membrane-localized enzymes are coloured dark green in the image. First, dihydroxyacetone phosphate (or glycerone phosphate) from glycolysis is used by the cytosolic enzyme glycerol-3-phosphate dehydrogenase [NAD(+)] to synthesize sn-glycerol 3-phosphate. Second, the mitochondrial outer membrane enzyme glycerol-3-phosphate acyltransferase esterifies an acyl-group to the sn-1 position of sn-glycerol 3-phosphate to form 1-acyl-sn-glycerol 3-phosphate (lysophosphatidic acid or LPA). Third, the enzyme 1-acyl-sn-glycerol-3-phosphate acyltransferase converts LPA into phosphatidic acid (PA or 1,2-diacyl-sn-glycerol 3-phosphate) by esterifying an acyl-group to the sn-2 position of the glycerol backbone. PA is then transferred to the inner mitochondrial membrane to continue cardiolipin synthesis. Fourth, magnesium-dependent phosphatidate cytidylyltransferase catalyzes the conversion of PA into CDP-diacylglycerol. Fifth, CDP-diacylglycerol--glycerol-3-phosphate 3-phosphatidyltransferase synthesizes phosphatidylglycerophosphate (PGP). Sixth, phosphatidylglycerophosphatase and protein-tyrosine phosphatase dephosphorylates PGP to form phosphatidylglycerol (PG). Last, cardiolipin synthase catalyzes the synthesis of cardiolipin by transferring a phosphatidyl group from a second CDP-diacylglycerol to PG. It requires a divalent metal cation cofactor.

Reactions among these elements:
1. Dihydroxyacetone phosphate + NADH => Glycerol 3-phosphate + NAD; catalysed by Glycerol-3-phosphate dehydrogenase [NAD(+)], cytoplasmic (GPD1)
2. Isododecanoyl-CoA + Glycerol 3-phosphate => Coenzyme A + LysoPA(i-12:0/0:0); catalysed by Glycerol-3-phosphate acyltransferase (GPAM)
3. LysoPA(i-12:0/0:0) + Isododecanoyl-CoA => PA(i-12:0/i-12:0) + Coenzyme A; catalysed by 1-Acyl-sn-glycerol-3-phosphate acyltransferase epsilon (AGPAT5)
4. Cytidine triphosphate + PA(i-12:0/i-12:0) => Pyrophosphate + CDP-DG(i-12:0/i-12:0); catalysed by Phosphatidate cytidylyltransferase 2 (CDS2)
5. CDP-DG(i-12:0/i-12:0) + Glycerol 3-phosphate => PGP(i-12:0/i-12:0) + Cytidine monophosphate; catalysed by CDP-diacylglycerol--glycerol-3-phosphate 3-phosphatidyltransferase, mitochondrial (PGS1)

Proteins:
Glycerol-3-phosphate dehydrogenase [NAD(+)], cytoplasmic (GPD1, P21695); 1-Acyl-sn-glycerol-3-phosphate acyltransferase epsilon (AGPAT5, Q9NUQ2); Phosphatidate cytidylyltransferase 2 (CDS2, O95674); CDP-diacylglycerol--glycerol-3-phosphate 3-phosphatidyltransferase, mitochondrial (PGS1, Q32NB8); Phosphatidylglycerophosphatase and protein-tyrosine phosphatase 1 (PTPMT1, Q8WUK0); Cardiolipin synthase (CRLS1, Q9UJA2); Glycerol-3-phosphate acyltransferase

Genes in the diagram:
GPAM

Metabolites:
CDP-DG(i-12:0/i-12:0); Coenzyme A; Cytidine monophosphate; Cytidine triphosphate; Dihydroxyacetone phosphate; Glycerol 3-phosphate; Hydrogen Ion; Isododecanoyl-CoA; LysoPA(i-12:0/0:0); NAD; NADH; PA(i-12:0/i-12:0); PG(16:0/16:0); PGP(i-12:0/i-12:0); Phosphate; Pyrophosphate; Water

References:
PMID 16678169, PMID 21173190, PMID 22409430, PMID 16460752, PMID 24549054, PMID 7772607, PMID 14702039, PMID 17974005